Path2Models BMID000000141626: Thiamine metabolism
Organism: Halopiger xanaduensis (strain DSM 18323 / JCM 14033 / SH-6)
10 reactions and 12 genes.
The model assigns no subsystems; reactions are grouped by the KEGG pathway of their KEGG reaction, so a group may be only a fragment of its pathway. Arrows are two-way because the pipeline did not curate directions.

- H2O + Thiamine <-> H(+) + 4-amino-5-hydroxymethyl-2-methylpyrimidine + 5-(2-hydroxyethyl)-4-methylthiazole in the intracellular. Thiamin hydrolase (EC 3.5.99.2), encoded by tenA. KEGG R02133.
- 4-amino-5-hydroxymethyl-2-methylpyrimidine <-> 5-amino-1-(5-phosphonato-D-ribosyl)imidazol-3-ium in the intracellular. R03472, encoded by thiC. KEGG R03472.
- H(+) + ADP + 4-amino-2-methyl-5-phosphonatomethylpyrimidine(2-) <-> ATP + 4-amino-5-hydroxymethyl-2-methylpyrimidine in the intracellular. ATP:4-amino-5-hydroxymethyl-2-methylpyrimidine 5-phosphotransferase (EC 2.7.1.49), encoded by thiD or MetaCyc_GIXL_1457_MONOMER. KEGG R03471.
- H(+) + ADP + 4-methyl-5-(2-phosphonatooxyethyl)thiazole(2-) <-> ATP + 5-(2-hydroxyethyl)-4-methylthiazole in the intracellular. ATP:4-methyl-5-(2-hydroxyethyl)-thiazole 2-phosphotransferase (EC 2.7.1.50), encoded by thiM or MetaCyc_GIXL_683_MONOMER. KEGG R04448.
- L-cysteine zwitterion + [Enzyme]-cysteine <-> L-alanine zwitterion + [Enzyme]-S-sulfanylcysteine in the intracellular. L-cysteine:[ThiI] sulfurtransferase (EC 2.8.1.7), encoded by HALXA_RS02950. KEGG R07460.
- [Enzyme]-S-sulfanylcysteine + C15813 <-> C15814 in the intracellular. R07461, encoded by HALXA_RS12255. KEGG R07461.
- 2-Methyl-4-amino-5-hydroxymethylpyrimidine diphosphate + ADP <-> ATP + 4-amino-2-methyl-5-phosphonatomethylpyrimidine(2-) in the intracellular. ATP:4-amino-2-methyl-5-phosphomethylpyrimidine phosphotransferase (EC 2.7.4.7), encoded by thiD or MetaCyc_GIXL_1457_MONOMER. KEGG R04509.
- H(+) + 2-Methyl-4-amino-5-hydroxymethylpyrimidine diphosphate + 4-methyl-5-(2-phosphonatooxyethyl)thiazole(2-) <-> diphosphate(3-) + thiamine(1+) monophosphate(2-) in the intracellular. 2-methyl-4-amino-5-hydroxymethylpyrimidine-diphosphate:4-methyl-5-(2-phosphoethyl)-thiazole 2-methyl-4-aminopyridine-5-methenyltransferase (EC 2.5.1.3), encoded by thiE or MetaCyc_GIXL_684_MONOMER. KEGG R03223.
- ATP + thiamine(1+) monophosphate(2-) <-> ADP + Thiamine diphosphate in the intracellular. ATP:thiamin-phosphate phosphotransferase (EC 2.7.4.16), encoded by thiL or MetaCyc_GIXL_2834_MONOMER. KEGG R00617.
- H2O + Thiamine diphosphate <-> H(+) + thiamine(1+) monophosphate(2-) + phosphate in the intracellular. Thiamin diphosphate phosphohydrolase (EC 3.6.1.15), encoded by thiL. KEGG R00615.

Genes: thiL, MetaCyc_GIXL_2834_MONOMER, tenA, HALXA_RS12255, HALXA_RS02950, thiC, thiM, MetaCyc_GIXL_683_MONOMER, thiD, MetaCyc_GIXL_1457_MONOMER, thiE, MetaCyc_GIXL_684_MONOMER